One subsystem of Pseudomonas putida KT2440 (brsynth/rptools), a genome-scale metabolic model of Pseudomonas putida KT2440: 3 reactions and 3 genes.

1. R802C2BCE, EC 2.5.1.7
   UDP-N-acetyl-alpha-D-glucosamine + phosphoenolpyruvate → UDP-N-acetyl-3-O-(1-carboxyvinyl)-alpha-D-glucosamine + phosphate  (cytoplasm)
   Genes: MURA_PSEPK

2. R30601BA8, EC 1.3.1.98
   H(+) + UDP-N-acetyl-3-O-(1-carboxyvinyl)-alpha-D-glucosamine + NADPH → NADP(+) + UDP-N-acetyl-alpha-D-muramate  (cytoplasm)
   Genes: MURB_PSEPK

3. RB731764F, EC 5.4.2.10
   D-glucosamine 6-phosphate ⇌ alpha-D-glucosamine 1-phosphate  (cytoplasm)
   Genes: GLMM_PSEPK

Subsystem: seed:UDP-N-acetylmuramate from Fructose-6-phosphate Biosynthesis/Fructose6P to UDP N acetylglucosamine